S70_minglc_871_04-11-2021 (andreas-wagner-uzh/community-assembly-2022): Reactions with no subsystem (part 3 of 3)
Organism: an organism or community that the file does not name
732 reactions.

- ATP + H+ + Molybdopterin; C05924 => PPi + Adenylated molybdopterin in the cytosol. Molybdopterin adenylyltransferase, no gene assigned.
- Molybdenum cofactor; C18237 + Adenylated molybdopterin => AMP + Bis-molybdenum cofactor + cu2 in the cytosol. Bis-molybdenum cofactor synthase, no gene assigned.
- GTP + H+ + Bis-molybdenum cofactor => PPi + Bis-molybdopterin mono-guanine dinucleotide in the cytosol. Bis-molybdopterin guanine dinucleotide synthase (single GDP), no gene assigned.
- GTP + H+ + Bis-molybdopterin mono-guanine dinucleotide => PPi + Bis-molybdopterin guanine dinucleotide in the cytosol. Bis-molybdopterin guanine dinucleotide synthase, no gene assigned.
- 2 H+ + Molybdate + Adenylated molybdopterin => H2O + AMP + cu2 + Molybdenum cofactor; C18237 in the cytosol. Molybdenum cofactor synthase, no gene assigned.
- 4 H+ + IscU with bound [2Fe-2S] cluster => [2Fe-2S] iron-sulfur cluster + IscU scaffold protein in the cytosol. ISC [2Fe-2S] Transfer, no gene assigned.
- ru5p-D <=> D-Xylulose5-phosphate in the cytosol. ijo1366_ECOLI_1139_RPE, no gene assigned.
- ru5p-D <=> ara5p in the cytosol. ijo1366_ECOLI_1138_A5PISO, no gene assigned.
- ATP + ribose-5-phosphate <=> AMP + H+ + PRPP in the cytosol. ijo1366_ECOLI_554_PRPPS, no gene assigned.
- anth + PRPP => PPi + pran in the cytosol. ijo1366_ECOLI_414_ANPRT, no gene assigned.
- pran => 2cpr5p in the cytosol. ijo1366_ECOLI_1125_PRAIi, no gene assigned.
- H+ + 2cpr5p => H2O + CO2 + 3ig3p in the cytosol. ijo1366_ECOLI_125_IGPS, no gene assigned.
- L-Serine + 3ig3p => H2O + L-Tryptophan + DL-Glyceraldehyde 3-phosphate in the cytosol. ijo1366_ECOLI_218_TRPS1, no gene assigned.
- ATP + PRPP => PPi + prbatp in the cytosol. ijo1366_ECOLI_548_ATPPRT, no gene assigned.
- H2O + prbatp => PPi + H+ + prbamp in the cytosol. ijo1366_ECOLI_1009_PRATPP, no gene assigned.
- H2O + prbamp => prfp in the cytosol. ijo1366_ECOLI_1008_PRAMPC, no gene assigned.
- prfp <=> prlp in the cytosol. ijo1366_ECOLI_1126_PRMICI, no gene assigned.
- H2O + L-Glutamine + PRPP => PPi + L-Glutamate + 5-Phosphoribosylamine in the cytosol. ijo1366_ECOLI_818_GLUPRT, no gene assigned.
- PPi + orot5p <=> PRPP + orot in the cytosol. ijo1366_ECOLI_1114_ORPT, no gene assigned.
- NADP + dhor-S <=> NADPH + H+ + orot in the cytosol. (S)-dihydroorotate:NADP+ oxidoreductase, no gene assigned.
- ALCTT <=> 2-Oxo-3-hydroxyisovalerate in the cytosol. 2-Acetolactate methylmutase, no gene assigned.
- L-Serine + CDP-1,2-dioctadec-11-enoylglycerol => CMP + H+ + Phosphatidylserine (dioctadec-11-enoyl, n-C18:1) in the cytosol. ijo1366_ECOLI_604_PSSA181, no gene assigned.
- L-Serine + CDP-1,2-dioctadecanoylglycerol => CMP + H+ + Phosphatidylserine (dioctadecanoyl, n-C18:0) in the cytosol. ijo1366_ECOLI_607_PSSA180, no gene assigned.
- CoA + CO2 + 3-Ketosphingosine <=> L-Serine + hdcoa in the cytosol. rxn03457, no gene assigned.
- L-Serine + CDP-1,2-ditetradec-7-enoylglycerol => CMP + H+ + Phosphatidylserine (ditetradec-7-enoyl, n-C14:1) in the cytosol. ijo1366_ECOLI_610_PSSA141, no gene assigned.
- NAD + 4-(Phosphonooxy)-threonine <=> NADH + CO2 + H+ + 3-Amino-2-oxopropyl phosphate in the cytosol. 4-(phosphonooxy)threonine:NAD oxidoreductase, no gene assigned.
- eig3p => H2O + imacp in the cytosol. ijo1366_ECOLI_729_IGPDH, no gene assigned.
- 25aics <=> fum + aicar in the cytosol. ijo1366_ECOLI_73_ADSL2r, no gene assigned.
- dcamp <=> AMP + fum in the cytosol. ijo1366_ECOLI_671_ADSL1r, no gene assigned.
- 2-Demethylmenaquinol 8 + fum => Succinate + 2dmmq8 in the cytosol. ijo1366_ECOLI_143_FRD3, no gene assigned.
- NADPH + H+ + 2dmmq8 => 2-Demethylmenaquinol 8 + NADP in the cytosol. ijo1366_ECOLI_140_NADPHQR4, no gene assigned.
- fum + dhor-S => Succinate + orot in the cytosol. Fumarate dependent DHORD, no gene assigned.
- H2O + fum <=> L-Malate in the cytosol. ijo1366_ECOLI_772_FUM, no gene assigned.
- NADP + L-Malate => NADPH + CO2 + Pyruvate in the cytosol. ijo1366_ECOLI_1080_ME2, no gene assigned.
- H2O + 2 ATP + L-Glutamine + hco3 => 2 ADP + Phosphate + L-Glutamate + 2 H+ + cbp in the cytosol. ijo1366_ECOLI_15_CBPS, no gene assigned.
- L-Aspartate + cbp => Phosphate + H+ + cbasp in the cytosol. ijo1366_ECOLI_437_ASPCT, no gene assigned.
- H2O + dhor-S <=> H+ + cbasp in the cytosol. ijo1366_ECOLI_694_DHORTS, no gene assigned.
- Putrescine + cbp <=> Phosphate + N-Carbamoylputrescine in the cytosol. Carbamoyl-phosphate:putrescine carbamoyltransferase, no gene assigned.
- H2O + ATP + L-Glutamine + UTP => ADP + Phosphate + L-Glutamate + CTP + 2 H+ in the cytosol. ijo1366_ECOLI_497_CTPS2, no gene assigned.
- CTP + H+ + 1,2-dioctadecanoyl-sn-glycerol 3-phosphate => PPi + CDP-1,2-dioctadecanoylglycerol in the cytosol. ijo1366_ECOLI_646_DASYN180, no gene assigned.
- H2O + hisp => Phosphate + histd in the cytosol. ijo1366_ECOLI_937_HISTP, no gene assigned.
- H2O + 2 NAD + histd => 2 NADH + 3 H+ + L-Histidine in the cytosol. ijo1366_ECOLI_938_HISTD, no gene assigned.
- ATP + fpram => ADP + Phosphate + 2 H+ + air in the cytosol. ijo1366_ECOLI_488_PRAIS, no gene assigned.
- H2O + NAD + air => NADH + 2 for + 3 H+ + 4ampm in the cytosol. ijo1366_ECOLI_364_AMPMS2, no gene assigned.
- ATP + 4ampm => ADP + 2mahmp in the cytosol. ijo1366_ECOLI_251_PMPK, no gene assigned.
- D-Threonine <=> Glycine + Acetaldehyde in the cytosol. D-threonine acetaldehyde-lyase (glycine-forming), no gene assigned.
- NAD + etoh <=> NADH + H+ + Acetaldehyde in the cytosol. ijo1366_ECOLI_733_ALCD2x, no gene assigned.
- 5-10-Methylenetetrahydrofolate + dump => dtmp + dhf in the cytosol. ijo1366_ECOLI_721_TMDS, no gene assigned.
- ATP + dtmp <=> ADP + dTDP in the cytosol. ijo1366_ECOLI_476_DTMPK, no gene assigned.
- ATP + dTDP <=> ADP + TTP in the cytosol. ijo1366_ECOLI_475_NDPK4, no gene assigned.
- H2O + dtmp => Phosphate + thymd in the cytosol. ijo1366_ECOLI_717_NTD5, no gene assigned.
- NADP + 5-10-Methylenetetrahydrofolate <=> NADPH + methf in the cytosol. ijo1366_ECOLI_1096_MTHFD, no gene assigned.
- 2-hexadecanoyl-sn-glycerol 3-phosphate + H2O => 2 H+ + Glycerol-3-phosphate + hdca in the cytosol. ijo1366_ECOLI_149_LPLIPAL2A160, no gene assigned.
- Glycerol-3-phosphate + Cis-octadec-11-enoyl-[acyl-carrier protein] (n-C18:1) => 1-octadec-11-enoyl-sn-glycerol 3-phosphate + ACP in the cytosol. ijo1366_ECOLI_841_G3PAT181, no gene assigned.
- 1-octadec-11-enoyl-sn-glycerol 3-phosphate + Cis-octadec-11-enoyl-[acyl-carrier protein] (n-C18:1) => ACP + 1,2-dioctadec-11-enoyl-sn-glycerol 3-phosphate in the cytosol. ijo1366_ECOLI_58_AGPAT181, no gene assigned.
- Glycerol-3-phosphate + Octadecanoyl-ACP (n-C18:0ACP) => 1-octadecanoyl-sn-glycerol 3-phosphate + ACP in the cytosol. ijo1366_ECOLI_840_G3PAT180, no gene assigned.
- Glycerol-3-phosphate + CDP-1,2-didodecanoylglycerol => CMP + H+ + Phosphatidylglycerophosphate (didodecanoyl, n-C12:0) in the cytosol. ijo1366_ECOLI_593_PGSA120, no gene assigned.
- 2-Acyl-sn-glycero-3-phosphoethanolamine (n-C16:0) + ATP + hdca => PPi + AMP + Phosphatidylethanolamine (dihexadecanoyl, n-C16:0) in the cytosol. ijo1366_ECOLI_90_2AGPEAT160, no gene assigned.
- 2-tetradec-7-enoyl-sn-glycerol 3-phosphate + H2O => 2 H+ + Glycerol-3-phosphate + Tetradecenoate (n-C14:1) in the cytosol. ijo1366_ECOLI_176_LPLIPAL2A141, no gene assigned.
- NADH + H+ + acetol => NAD + 12ppd-R in the cytosol. ijo1366_ECOLI_310_ALR4x, no gene assigned.
- adphep-LD + Phospho-heptosyl-heptosyl-kdo2-lipidA => ADP + H+ + Heptosyl-phospho-heptosyl-heptosyl-kdo2-lipidA in the cytosol. ijo1366_ECOLI_356_HEPT3, no gene assigned.
- 2-Inosose <=> H2O + D-2,3-Diketo 4-deoxy-epi-inositol in the cytosol. R05659, no gene assigned.
- H2O + g3pc <=> glyc + Phosphocholine in the cytosol. sn-Glycero-3-phosphocholine cholinephosphohydrolase, no gene assigned.
- PPi + glyc <=> Phosphate + DL-Glyceryl 1-phosphate in the cytosol. Pyrophosphate:glycerol 1-phosphotransferase, no gene assigned.
- NADH + H+ + glyald <=> NAD + glyc in the cytosol. ijo1366_ECOLI_833_ALCD19, no gene assigned.
- H2O + adprib => AMP + 2 H+ + ribose-5-phosphate in the cytosol. ijo1366_ECOLI_357_ADPRDP, no gene assigned.
- ADPglucose => ADP + H+ + glycogen in the cytosol. ijo1366_ECOLI_351_GLCS1, no gene assigned.
- ATP + r15bp => ADP + PRPP in the cytosol. ijo1366_ECOLI_552_R15BPK, no gene assigned.
- H2O + mi1p-D => Phosphate + inost in the cytosol. ijo1366_ECOLI_963_MI1PP, no gene assigned.
- NAD + 3hbcoa => NADH + H+ + aacoa in the cytosol. ECOLI_186_HACD1i, no gene assigned.
- H2O + cgly => Glycine + L-Cysteine in the cytosol. ijo1366_ECOLI_616_AMPTASECG, no gene assigned.
- L-Cysteine + O-Succinyl-L-homoserine => Succinate + Cystathionine in the cytosol. O-Succinyl-L-homoserine succinate-lyase (adding cysteine), no gene assigned.
- H2O + damp => Phosphate + dad-2 in the cytosol. ijo1366_ECOLI_664_NTD6, no gene assigned.
- NAD + 3htdcoa => NADH + H+ + 3otdcoa in the cytosol. ECOLI_215_HACD6i, no gene assigned.
- H2O + CMP => ribose-5-phosphate + csn in the cytosol. ijo1366_ECOLI_629_CMPN, no gene assigned.
- H2O + H+ + csn => ura + NH3 in the cytosol. ijo1366_ECOLI_639_CSND, no gene assigned.
- O2 + 56dura <=> H2O2 + ura in the cytosol. 5,6-Dihydrouracil:oxygen oxidoreductase, no gene assigned.
- H2O + Methylenediurea <=> NH3 + N-(Carboxyaminomethyl)urea in the cytosol. Methylenediurea aminohydrolase, no gene assigned.
- NADH + H+ + 3ohdcoa <=> NAD + 3hhdcoa in the cytosol. 3-hydroxyacyl-CoA dehydrogenase (3-oxohexadecanoyl-CoA), no gene assigned.
- 1,2-Diacyl-sn-glycerol (ditetradec-7-enoyl, n-C14:1) + ATP => ADP + H+ + 1,2-ditetradec-7-enoyl-sn-glycerol 3-phosphate in the cytosol. ijo1366_ECOLI_49_DAGK141, no gene assigned.
- H2O + Phosphatidylglycerophosphate (dioctadec-11-enoyl, n-C18:1) => Phosphate + Phosphatidylglycerol (dioctadec-11-enoyl, n-C18:1) in the cytosol. ijo1366_ECOLI_1001_PGPP181, no gene assigned.
- glcr => H2O + 5dh4dglc in the cytosol. ijo1366_ECOLI_815_GLCRD, no gene assigned.
- 5dh4dglc => Pyruvate + 2h3oppan in the cytosol. ijo1366_ECOLI_269_GLCRAL, no gene assigned.
- hpyr <=> 2h3oppan in the cytosol. ijo1366_ECOLI_1053_HPYRI, no gene assigned.
- H2O + 2-Aminobut-2-enoate <=> NH3 + 2-Oxobutyrate in the cytosol. 2-Aminobut-2-enoate aminohydrolase (spontaneous), no gene assigned.
- 2-Oxobutyrate + 2-Hydroxyethyl-ThPP => TPP + 2ahbut in the cytosol. (S)-2-Aceto-2-hydroxybutanoate pyruvate-lyase (carboxylating), no gene assigned.
- H2O + Maltoheptaose => D-Glucose + Maltohexaose in the cytosol. ijo1366_ECOLI_954_MLTG5, no gene assigned.
- Phosphate + Maltoheptaose <=> Glucose-1-phosphate + Maltohexaose in the cytosol. ijo1366_ECOLI_1086_MLTP3, no gene assigned.
- Phosphate + Maltopentaose <=> Glucose-1-phosphate + maltttr in the cytosol. ijo1366_ECOLI_1088_MLTP1, no gene assigned.
- Phosphate + Maltohexaose <=> Glucose-1-phosphate + Maltopentaose in the cytosol. ijo1366_ECOLI_1087_MLTP2, no gene assigned.
- 2 H+ + 3alpha,12alpha-Dihydroxy-5beta-chol-6-enoate <=> Deoxycholate in the cytosol. rxn04069, no gene assigned.
- NADPH + O2 + H+ + 5-Cholestene <=> H2O + NADP + 5,6beta-Epoxy-5beta-cholestane in the cytosol. rxn03277, no gene assigned.
- 2-Acyl-sn-glycero-3-phosphoethanolamine (n-C18:1) + ATP + Octadecenoate (n-C18:1) => PPi + AMP + Phosphatidylethanolamine (dioctadec-11-enoyl, n-C18:1) in the cytosol. ijo1366_ECOLI_99_2AGPEAT181, no gene assigned.
- NADH + O2 + H+ + cinnm => NAD + Cis-3-(3-carboxyethenyl)-3,5-cyclohexadiene-1,2-diol in the cytosol. ijo1366_ECOLI_623_CINNDO, no gene assigned.
- NAD + Cis-3-(3-carboxyethenyl)-3,5-cyclohexadiene-1,2-diol => NADH + H+ + 2,3-dihydroxicinnamic acid in the cytosol. ijo1366_ECOLI_615_DHCIND, no gene assigned.
- O2 + isetac + Reduced FMN => H2O + fmn + H+ + Sulfite + gcald in the cytosol. ijo1366_ECOLI_763_FDMO, no gene assigned.
- 3 NADPH + 5 H+ + Sulfite => 3 H2O + 3 NADP + H2S in the cytosol. ijo1366_ECOLI_41_SULRi, no gene assigned.
- H2O + NAD + gcald => NADH + 2 H+ + glyclt in the cytosol. ijo1366_ECOLI_798_GCALDD, no gene assigned.
- H2O + NADP + Propanal => NADPH + 2 H+ + ppa in the cytosol. ijo1366_ECOLI_973_ALDD3y, no gene assigned.
- H2O + NAD + imp => NADH + H+ + xmp in the cytosol. ijo1366_ECOLI_945_IMPD, no gene assigned.
- FAD + stcoa <=> fadh2 + Trans-Octadec-2-enoyl-CoA in the cytosol. ijo1366_ECOLI_743_ACOAD8f, no gene assigned.
- Octadecenoyl-CoA (n-C18:1CoA) <=> Trans-Octadec-2-enoyl-CoA in the cytosol. 3-cis-2-trans-enoyl-CoA isomerase, no gene assigned.
- GTP + L-Aspartate + imp => Phosphate + gdp + 2 H+ + dcamp in the cytosol. ijo1366_ECOLI_439_ADSS, no gene assigned.
- ATP + tag6p-D => ADP + H+ + D-Tagatose 1,6-biphosphate in the cytosol. ijo1366_ECOLI_562_PFK_2, no gene assigned.
- H2O + malttr => D-Glucose + Maltose in the cytosol. ijo1366_ECOLI_957_MLTG1, no gene assigned.
- (R)-3-Hydroxyoctadecanoyl-[acyl-carrier protein] => H2O + Trans-octadec-2-enoyl-[acyl-carrier protein] in the cytosol. ijo1366_ECOLI_209_3HAD180, no gene assigned.
- NADH + H+ + Trans-octadec-2-enoyl-[acyl-carrier protein] => NAD + Octadecanoyl-ACP (n-C18:0ACP) in the cytosol. ijo1366_ECOLI_904_EAR180x, no gene assigned.
- H2O + sl26da => Succinate + 26dap-LL in the cytosol. ijo1366_ECOLI_1016_SDPDS, no gene assigned.
- H2O + Palmitoyl-CoA => CoA + H+ + hdca in the cytosol. ijo1366_ECOLI_1004_FACOAE160, no gene assigned.
- NADPH + O2 + H+ + N-Hydroxy-L-tyrosine <=> 2 H2O + NADP + CO2 + (Z)-4-Hydroxyphenylacetaldehyde-oxime in the cytosol. rxn11673, no gene assigned.
- H2O + CO2 <=> H+ + hco3 in the cytosol. ijo1366_ECOLI_632_HCO3E, no gene assigned.
- NADH + H+ + 25dkglcn => NAD + 5dglcn in the cytosol. ijo1366_ECOLI_74_DKGLCNR2x, no gene assigned.
- H2O + N-Acetyl-D-glucosamine(anhydrous)N-Acetylmuramyl-tetrapeptide => L-alanine-D-glutamate-meso-2,6-diaminoheptanedioate-D-alanine + N-Acetyl-D-glucosamine(anhydrous)N-Acetylmuramic acid in the cytosol. ijo1366_ECOLI_409_AGM4PA, no gene assigned.
- 2-Acyl-sn-glycero-3-phosphoglycerol (n-C18:0) + H2O => H+ + ocdca + Glycerophosphoglycerol in the cytosol. ijo1366_ECOLI_118_LPLIPAL2G180, no gene assigned.
- H2O + 1,2-dioctadecanoyl-sn-glycerol 3-phosphate => 1,2-Diacyl-sn-glycerol (dioctadecanoyl, n-C18:0) + Phosphate in the cytosol. ijo1366_ECOLI_990_PAPA180, no gene assigned.
- ATP + N-Acetyl-D-glucosamine => ADP + H+ + acgam6p in the cytosol. ijo1366_ECOLI_313_ACGAMK, no gene assigned.
- acmanap <=> acgam6p in the cytosol. ijo1366_ECOLI_318_AMANAPEr, no gene assigned.
- lipoamp => AMP + Lipoate (protein bound) in the cytosol. Lipoyl-adenylate protein ligase, no gene assigned.
- H2O + tre => 2 D-Glucose in the cytosol. ijo1366_ECOLI_1025_TREH, no gene assigned.
- beta-Carotene <=> 8 H+ + Isorenieratene in the cytosol. rxn07391, no gene assigned.
- H2O + NAD + betald => NADH + 2 H+ + glyb in the cytosol. ijo1366_ECOLI_575_BETALDHx, no gene assigned.
- Uracil 5-carboxylate => CO2 + ura in the cytosol. Uracil-5-carboxylate carboxy-lyase, no gene assigned.
- L-Threonine <=> D-Threonine in the cytosol. L-Threonine racemase, no gene assigned.
- H2O + 2 O2 + thm <=> 2 H2O2 + Thiamin acetic acid in the cytosol. Thiamin:oxygen 5-oxidoreductase, no gene assigned.
- L-Threonine => 2-Oxobutyrate + NH3 in the cytosol. ijo1366_ECOLI_1153_THRD_L, no gene assigned.
- ATP + xylu-D => ADP + H+ + D-Xylulose5-phosphate in the cytosol. ijo1366_ECOLI_572_XYLK, no gene assigned.
- H2O + Arylsulfate <=> Sulfate + Phenol in the cytosol. Phenol sulfate sulfohydrolase, no gene assigned.
- NADP + PPi + AMP + Benzaldehyde <=> ATP + NADPH + H+ + Benzoate in the cytosol. aromatic aldehyde:NADP+ oxidoreductase (ATP-forming), no gene assigned.
- H2O + O2 + Benzaldehyde <=> H2O2 + Benzoate in the cytosol. aryl-aldehyde:oxygen oxidoreductase, no gene assigned.
- ATP + L-Aspartate + NH3 => PPi + AMP + H+ + L-Asparagine in the cytosol. ijo1366_ECOLI_434_ASNS2, no gene assigned.
- ser-D => Pyruvate + NH3 in the cytosol. ijo1366_ECOLI_1144_SERD_D, no gene assigned.
- Phosphate + Nebularine <=> Ribose 1-phosphate + Purine in the cytosol. Purine nucleoside:orthophosphate ribosyltransferase, no gene assigned.
- CoA + 3ohcoa => Acetyl-CoA + btcoa in the cytosol. ECOLI_230_KAT2, no gene assigned.
- H2O + g3ps => L-Serine + H+ + Glycerol-3-phosphate in the cytosol. ijo1366_ECOLI_783_GPDDA3, no gene assigned.
- NADPH + FAD + H+ => NADP + fadh2 in the cytosol. ijo1366_ECOLI_738_FADRx2, no gene assigned.
- O2 + pdx5p => Pyridoxal phosphate + H2O2 in the cytosol. ijo1366_ECOLI_1112_PDX5POi, no gene assigned.
- 2 Generic ferrioxamine-Fe-III + Reduced FMN => 2 Fe2+ + fmn + 2 H+ + 2 feoxam-un in the cytosol. ECOLI_26_FEOXAMR2, no gene assigned.
- H2O + dutp => PPi + H+ + dump in the cytosol. ijo1366_ECOLI_723_DUTPDP, no gene assigned.
- 2-octadecanoyl-sn-glycerol 3-phosphate + H2O => 2 H+ + Glycerol-3-phosphate + ocdca in the cytosol. ijo1366_ECOLI_161_LPLIPAL2A180, no gene assigned.
- 2-Dehydro-L-gulonate + NADH + H+ => NAD + idon-L in the cytosol. ijo1366_ECOLI_134_2DGULRx, no gene assigned.
- ATP + f1p => ADP + H+ + D-fructose-1,6-bisphosphate in the cytosol. ijo1366_ECOLI_481_FRUK, no gene assigned.
- NADPH + O2 + H+ + Cholesterol <=> H2O + NADP + Cholesterol-5beta,6beta-epoxide in the cytosol. rxn01060, no gene assigned.
- H2O + L-alanine-D-glutamate-meso-2,6-diaminoheptanedioate => 26dap-M + L-alanine-D-glutamate in the cytosol. ijo1366_ECOLI_1070_LADGMDH, no gene assigned.
- H+ + 26dap-M => CO2 + L-Lysine in the cytosol. ijo1366_ECOLI_80_DAPDC, no gene assigned.
- H2O + Fructoselysine Phosphate <=> L-Lysine + D-glucose-6-phosphate in the cytosol. ijo1366_ECOLI_770_FRULYSDG, no gene assigned.
- udpg + D-glucose-6-phosphate => udp + H+ + tre6p in the cytosol. ijo1366_ECOLI_786_TRE6PS, no gene assigned.
- Phosphate + tre6p <=> D-glucose-6-phosphate + beta-D-Glucose 1-phosphate in the cytosol. trehalose 6-phosphate:phosphate b-D-glucosyltransferase, no gene assigned.
- 4abz <=> CO2 + Aniline in the cytosol. 4-Aminobenzoate carboxy-lyase, no gene assigned.
- anth <=> CO2 + Aniline in the cytosol. 2-Aminobenzoate carboxy-lyase, no gene assigned.
- lac-L + Q => Pyruvate + QH2 in the cytosol. ijo1366_ECOLI_1067_L_LACD2, no gene assigned.
- ATP + NAD => NADP + ADP + H+ in the cytosol. ijo1366_ECOLI_541_NADK, no gene assigned.
- H2O + O2 + Gamma-glutamyl-putrescine => H2O2 + NH3 + Gamma-glutamyl-gamma-butyraldehyde in the cytosol. ijo1366_ECOLI_812_GGPTRCO, no gene assigned.
- H2O + NADP + Gamma-glutamyl-gamma-butyraldehyde <=> NADPH + 2 H+ + Gamma-glutamyl-gamma aminobutyric acid in the cytosol. ijo1366_ECOLI_811_GGGABADr, no gene assigned.
- H2O + CDP-1,2-ditetradec-7-enoylglycerol => CMP + 2 H+ + 1,2-ditetradec-7-enoyl-sn-glycerol 3-phosphate in the cytosol. ijo1366_ECOLI_609_CDAPPA141, no gene assigned.
- H2O + 2,3-Diaminopropionate => Pyruvate + 2 NH3 in the cytosol. ijo1366_ECOLI_64_DAPAL, no gene assigned.
- 3 H2O + 2 NAD + 2,3-diketo-5-methylthio-1-phosphopentane => 2kmb + 2 NADH + Phosphate + for + 4 H+ in the cytosol. ECOLI_704_DKMPPD3, no gene assigned.
- 2amsa <=> CO2 + aacald in the cytosol. rxn04645, no gene assigned.
- ATP + s7p => ADP + H+ + s17bp in the cytosol. Phosphofructokinase (s7p), no gene assigned.
- H2O + Ureidoacrylate peracid => H+ + cbm + Peroxyaminoacrylate in the cytosol. Peroxyureidoacrylate hydrolase, no gene assigned.
- FAD + ddcacoa <=> fadh2 + dd2coa in the cytosol. ijo1366_ECOLI_680_ACOAD5f, no gene assigned.
- NADPH + O2 + H+ + 4,4-Dimethyl-5alpha-cholest-7-en-3beta-ol <=> H2O + NADP + 4beta-Hydroxymethyl-4alpha-methyl-5alpha-cholest-7-en-3beta-ol in the cytosol. 4,4-dimethyl-5a-cholest-7-en-3b-ol,hydrogen-donor:oxygen, no gene assigned.
- NADH + O2 + H+ + 4,4-Dimethyl-5alpha-cholest-7-en-3beta-ol <=> H2O + NAD + 4beta-Hydroxymethyl-4alpha-methyl-5alpha-cholest-7-en-3beta-ol in the cytosol. 4,4-Dimethyl-5alpha-cholest-7-en-3beta-ol,hydrogen-donor:oxygen, no gene assigned.
- H2O + Nicotinamide ribonucleotide => Nicotinate ribonucleotide + NH3 in the cytosol. ijo1366_ECOLI_977_NMNDA, no gene assigned.
- L-Aspartate + mql7 => H+ + Menaquinol + iasp in the cytosol. ijo1366_ECOLI_441_ASPO4, no gene assigned.
- H2O + dcmp => Phosphate + Deoxycytidine in the cytosol. ijo1366_ECOLI_672_NTD3, no gene assigned.
- Oxaloglutarate <=> CO2 + 2-Oxoadipate in the cytosol. non-enzymatic reaction, mitochondrial, no gene assigned.
- 2sephchc => Pyruvate + 2shchc in the cytosol. ijo1366_R08166, no gene assigned.
- 2shchc => H2O + sucbz in the cytosol. ijo1366_ECOLI_175_SUCBZS, no gene assigned.
- crn + Crotonobetainyl-CoA <=> 4-(Trimethylammonio)but-2-enoate + L-Carnitinyl-CoA in the cytosol. ijo1366_ECOLI_636_CRNCBCT, no gene assigned.
- NADPH + H+ + hpyr => NADP + glyc-R in the cytosol. ijo1366_ECOLI_876_HPYRRy, no gene assigned.
- H2O + 2pg <=> Phosphate + glyc-R in the cytosol. D-Glycerate-2-phosphate phosphohydrolase, no gene assigned.
- ATP + glyc-R => ADP + H+ + 2pg in the cytosol. ijo1366_ECOLI_509_GLYCK2, no gene assigned.
- tartr-L <=> CO2 + glyc-R in the cytosol. (R,R)-Tartrate carboxy-lyase, no gene assigned.
- ATP + Phosphate <=> ADP + PPi in the cytosol. ijo1366_ECOLI_544_PPKr, no gene assigned.
- NADH + H+ + mthgxl => NAD + lald-D in the cytosol. ijo1366_ECOLI_889_LALDO2x, no gene assigned.
- NAD + GSH + lald-D <=> NADH + H+ + lgt-S in the cytosol. (R)-Lactaldehyde:NAD+ oxidoreductase (glutathione-formylating), no gene assigned.
- 2 arbtn + Reduced FMN => 2 Fe2+ + fmn + 2 H+ + 2 Aerobactin minus Fe3 in the cytosol. ECOLI_13_ARBTNR2, no gene assigned.
- H2O + L-alanine-L-glutamate => L-Glutamate + L-Alanine in the cytosol. ijo1366_ECOLI_1073_LALGP, no gene assigned.
- 2-Acyl-sn-glycero-3-phosphoglycerol (n-C14:0) + ATP + ttdca => PPi + AMP + Phosphatidylglycerol (ditetradecanoyl, n-C14:0) in the cytosol. ijo1366_ECOLI_105_2AGPGAT140, no gene assigned.
- 2 NADH + 2 H+ + 4-Nitroquinoline 1-oxide <=> H2O + 2 NAD + 4-Hydroxyaminoquinoline N-oxide in the cytosol. NADH:4-nitroquinoline-N-oxide oxidoreductase, no gene assigned.
- ATP + 5mtr => ADP + H+ + methylthioribose-1-phosphate in the cytosol. ECOLI_275_MTRK, no gene assigned.
- methylthioribose-1-phosphate <=> methylthioribulose-1-phosphate in the cytosol. ECOLI_271_MTRI, no gene assigned.
- 3 H2O + feenter => 3 2,3-dihydroxybenzoylserine + 3 H+ + fe3 in the cytosol. ijo1366_ECOLI_757_ENTERES2, no gene assigned.
- NADP + (S)-3-(Imidazol-5-yl)lactate <=> NADPH + H+ + Imidazole pyruvate in the cytosol. (S)-3-(Imidazol-5-yl)lactate:NADP+ oxidoreductase, no gene assigned.
- H2O + 14dhncoa => CoA + H+ + 1-4-Dihydroxy-2-naphthoate in the cytosol. 1,4-dihydroxy-2-napthoyl-CoA thioesterase, no gene assigned.
- H2O + NAD + HYXN => NADH + H+ + xan in the cytosol. ijo1366_ECOLI_941_HXAND, no gene assigned.
- NADP + hom-L <=> NADPH + H+ + aspsa in the cytosol. ijo1366_ECOLI_1051_HSDy, no gene assigned.
- NADP + Phosphate + aspsa <=> NADPH + H+ + 4-Phospho-L-aspartate in the cytosol. ijo1366_ECOLI_444_ASAD, no gene assigned.
- ATP + L-Aspartate <=> ADP + 4-Phospho-L-aspartate in the cytosol. ijo1366_ECOLI_436_ASPK, no gene assigned.
- 4h2opntn => Pyruvate + Acetaldehyde in the cytosol. ijo1366_ECOLI_253_HOPNTAL, no gene assigned.
- H2O + Octadecanoyl-phosphate (n-C18:0) => Phosphate + 2 H+ + ocdca in the cytosol. Acylphosphatase (C18:0), no gene assigned.
- NADH + O2 + H+ + Phenylpropanoate => NAD + Cis-3-(3-carboxyethyl)-3,5-cyclohexadiene-1,2-diol in the cytosol. ijo1366_ECOLI_892_PPPNDO, no gene assigned.
- ATP + PPi <=> ADP + Triphosphate in the cytosol. Polyphosphate kinase, no gene assigned.
- H2O + Triphosphate <=> Phosphate + PPi in the cytosol. Triphosphate phosphohydrolase, no gene assigned.
- 2-hexadec-9-enoyl-sn-glycerol 3-phosphate + H2O => 2 H+ + Glycerol-3-phosphate + Hexadecenoate (n-C16:1) in the cytosol. ijo1366_ECOLI_148_LPLIPAL2A161, no gene assigned.
- O2 + 2 no2 => 2 no3 in the cytosol. nitrite oxidase, no gene assigned.
- ATP + skm => ADP + H+ + skm5p in the cytosol. ijo1366_ECOLI_561_SHKK, no gene assigned.
- H2O + O2 + Dimethylglycine <=> H2O2 + Formaldehyde + sarcs in the cytosol. N,N-Dimethylglycine:oxygen oxidoreductase (demethylating), no gene assigned.
- H2O + 1,2-didodecanoyl-sn-glycerol 3-phosphate => 1,2-Diacyl-sn-glycerol (didodecanoyl, n-C12:0) + Phosphate in the cytosol. ijo1366_ECOLI_985_PAPA120, no gene assigned.
- altrn => H2O + 2ddglcn in the cytosol. ijo1366_ECOLI_393_ALTRH, no gene assigned.
- 3c2hmp <=> H2O + 2ippm in the cytosol. ijo1366_ECOLI_179_IPPMIa, no gene assigned.
- NADPH + H+ + Q => NADP + QH2 in the cytosol. ijo1366_ECOLI_906_NADPHQR2, no gene assigned.
- 2-Acyl-sn-glycero-3-phosphoglycerol (n-C16:0) + H2O => H+ + hdca + Glycerophosphoglycerol in the cytosol. ijo1366_ECOLI_112_LPLIPAL2G160, no gene assigned.
- H2O + 2 NADP + dTDP-galactose <=> 2 NADPH + 2 H+ + dTDP-D-galacturonate in the cytosol. dTDP-D-galactose:NADP+ 6-oxidoreductase, no gene assigned.
- H2O + xtsn => rib-D + xan in the cytosol. ijo1366_ECOLI_1040_XTSNH, no gene assigned.
- NADP + 17alpha-Hydroxypregnenolone <=> NADPH + H+ + 17alpha-Hydroxyprogesterone in the cytosol. 17alpha-Hydroxypregnenolone:NADP+ 3-oxidoreductase, no gene assigned.
- glu5sa => H2O + H+ + 1pyr5c in the cytosol. ijo1366_ECOLI_828_G5SADs, no gene assigned.
- NADPH + 2 H+ + 1pyr5c => NADP + L-Proline in the cytosol. ijo1366_ECOLI_60_P5CR, no gene assigned.
- NADH + H2O2 + H+ => 2 H2O + NAD in the cytosol. NADH:hydrogen-peroxide oxidoreductase, no gene assigned.
- GTP + cytd => gdp + CMP + H+ in the cytosol. ijo1366_ECOLI_658_CYTDK2, no gene assigned.
- trdrd + metsox-S-L => H2O + L-Methionine + trdox in the cytosol. ijo1366_ECOLI_1094_METSOXR1, no gene assigned.
- Homocysteine + 5mthf => L-Methionine + H+ + Tetrahydrofolate in the cytosol. ijo1366_ECOLI_274_METS, no gene assigned.
- L-Arginine + H+ => CO2 + agm in the cytosol. ijo1366_ECOLI_424_ARGDC, no gene assigned.
- H2O + agm => urea + Putrescine in the cytosol. ijo1366_ECOLI_359_AGMT, no gene assigned.
- H2O + NADP + L-Aspartate <=> NADPH + NH3 + Oxaloacetate + H+ in the cytosol. L-aspartate:NADP+ oxidoreductase (deaminating), no gene assigned.
- H+ + orot5p => CO2 + ump in the cytosol. ijo1366_ECOLI_923_OMPDC, no gene assigned.
- ATP + acglu => ADP + acg5p in the cytosol. ijo1366_ECOLI_316_ACGK, no gene assigned.
- AMP + ITP <=> ADP + IDP in the cytosol. ijo1366_ECOLI_403_ADK4, no gene assigned.
- H+ + Phosphatidylserine (ditetradecanoyl, n-C14:0) => CO2 + Phosphatidylethanolamine (ditetradecanoyl, n-C14:0) in the cytosol. ijo1366_ECOLI_926_PSD140, no gene assigned.
- H+ + (R)-4'-Phosphopantothenoyl-L-cysteine => CO2 + pan4p in the cytosol. ijo1366_ECOLI_260_PPCDC, no gene assigned.
- ATP + H+ + pan4p => PPi + dpcoa in the cytosol. ijo1366_ECOLI_521_PTPATi, no gene assigned.
- ATP + dpcoa => ADP + CoA + H+ in the cytosol. ijo1366_ECOLI_474_DPCOAK, no gene assigned.
- adphep-LD + Glucosyl-glucosyl-galactosyl-glucosyl-inner core oligosaccharide lipid A => ADP + H+ + Core oligosaccharide lipid A in the cytosol. ijo1366_ECOLI_353_HEPT4, no gene assigned.
- H2O + cytd => rib-D + csn in the cytosol. ijo1366_ECOLI_660_CYTDH, no gene assigned.
- 2-Acyl-sn-glycero-3-phosphoglycerol (n-C14:1) + H2O => H+ + Glycerophosphoglycerol + Tetradecenoate (n-C14:1) in the cytosol. ijo1366_ECOLI_109_LPLIPAL2G141, no gene assigned.
- H2O + GTP => for + H+ + ahdt in the cytosol. ijo1366_ECOLI_862_GTPCI, no gene assigned.
- H2O + ahdt => PPi + H+ + dhpmp in the cytosol. ijo1366_ECOLI_361_DNTPPA, no gene assigned.
- 3-oxo-cis-vacc-11-enoyl-[acyl-carrier protein] + NADPH + H+ => (R)-3-hydroxy-cis-vacc-11-enoyl-[acyl-carrier protein] + NADP in the cytosol. ijo1366_ECOLI_225_3OAR181, no gene assigned.
- lipa + adphep-LD => ADP + H+ + Heptosyl-kdo2-lipidA in the cytosol. ijo1366_ECOLI_355_HEPT1, no gene assigned.
- H2O + GTP => PPi + H+ + GMP in the cytosol. ijo1366_ECOLI_864_NTPP2, no gene assigned.
- 2 feenter + Reduced FMN => 2 Fe2+ + fmn + 2 H+ + 2 Enterochelin in the cytosol. ijo1366_ECOLI_24_FEENTERR2, no gene assigned.
- NADP + 7alpha-Hydroxycholesterol <=> NADPH + H+ + 7alpha-Hydroxycholest-4-en-3-one in the cytosol. Cholest-5-ene-3beta,7alpha-diol:NAD+ 3-oxidoreductase, no gene assigned.
- NAD + 5beta-Cholestane-3alpha,7alpha,26-triol <=> NADH + H+ + 3alpha,7alpha-Dihydroxy-5beta-cholestan-26-al in the cytosol. rxn03282, no gene assigned.
- L-Aspartate + H+ => CO2 + ala-B in the cytosol. ijo1366_ECOLI_440_ASP1DC, no gene assigned.
- ATP + gdp <=> ADP + GTP in the cytosol. ijo1366_ECOLI_494_NDPK1, no gene assigned.
- L-Aspartate + Q => H+ + QH2 + iasp in the cytosol. ijo1366_ECOLI_443_ASPO3, no gene assigned.
- glu1sa <=> 5aop in the cytosol. ijo1366_ECOLI_826_G1SAT, no gene assigned.
- 2 5aop => 2 H2O + H+ + ppbng in the cytosol. ijo1366_ECOLI_3_PPBNGS, no gene assigned.
- H2O + GTP => PPi + Cyclic pyranopterin monophosphate; C18239 in the cytosol. Cyclic pyranopterin monophosphate synthase, no gene assigned.
- fadh2 + 2 cpgn => FAD + 2 Fe2+ + 2 H+ + 2 cpgn-un in the cytosol. ijo1366_ECOLI_16_CPGNR1, no gene assigned.
- NAD + 3c2hmp => NADH + H+ + 3c4mop in the cytosol. ijo1366_ECOLI_178_IPMD, no gene assigned.
- H+ + 3c4mop => CO2 + 4mop in the cytosol. ijo1366_ECOLI_180_OMCDC, no gene assigned.
- ATP + L-Aspartate + 5aizc => ADP + Phosphate + H+ + 25aics in the cytosol. ijo1366_ECOLI_262_PRASCS, no gene assigned.
- H2O2 + trdrd => 2 H2O + trdox in the cytosol. ijo1366_ECOLI_1043_THIORDXi, no gene assigned.
- ATP + udp <=> ADP + UTP in the cytosol. ijo1366_ECOLI_570_NDPK2, no gene assigned.
- H2O + ATP => ADP + Phosphate + H+ in the cytosol. ijo1366_ijo1366_ECOLI_524_ATPM, no gene assigned.
- H2O + ATP + anhm => ADP + H+ + N-acetylmuramate 6-phosphate in the cytosol. ijo1366_ECOLI_410_ANHMK, no gene assigned.
- H2O + N-acetylmuramate 6-phosphate => lac-D + acgam6p in the cytosol. ijo1366_ECOLI_319_ACM6PH, no gene assigned.
- lac-D + Q => Pyruvate + QH2 in the cytosol. ijo1366_ECOLI_1065_LDH_D2, no gene assigned.
- NADH + H+ + 2 no => H2O + NAD + n2o in the cytosol. ijo1366_ECOLI_891_NHFRBO, no gene assigned.
- 3 H2O + GTP => 2,5-Diamino-6-(ribosylamino)-4-(3H)-pyrimidinone 5'-phosphate + PPi + for + 2 H+ in the cytosol. ijo1366_ECOLI_860_GTPCII2, no gene assigned.
- 2,5-Diamino-6-(ribosylamino)-4-(3H)-pyrimidinone 5'-phosphate + H2O + H+ => 5apru + NH3 in the cytosol. ijo1366_ECOLI_77_DHPPDA2, no gene assigned.
- NADPH + H+ + 5apru => NADP + 5aprbu in the cytosol. ijo1366_ECOLI_265_APRAUR, no gene assigned.
- H2O + 5aprbu => Phosphate + 4r5au in the cytosol. ijo1366_ECOLI_264_PMDPHT, no gene assigned.
- NAD + udpglcur => NADH + CO2 + UDP-4-keto-pyranose in the cytosol. ijo1366_ECOLI_1105_UDPGDC, no gene assigned.
- H2O + CDP-1,2-dioctadec-11-enoylglycerol => CMP + 2 H+ + 1,2-dioctadec-11-enoyl-sn-glycerol 3-phosphate in the cytosol. ijo1366_ECOLI_603_CDAPPA181, no gene assigned.
- H2O + gp4g => 2 gdp + 2 H+ in the cytosol. ijo1366_ECOLI_852_GP4GH, no gene assigned.
- H2O + NAD + pacald => NADH + 2 H+ + pac in the cytosol. ECOLI_968_ALDD19x, no gene assigned.
- ATP + CoA + pac => PPi + AMP + phaccoa in the cytosol. ijo1366_ECOLI_458_PACCOAL, no gene assigned.
- NADPH + O2 + H+ + phaccoa => H2O + NADP + Ring 1,2-epoxyphenylacetyl-CoA in the cytosol. Ring 1,2-phenylacetyl-CoA epoxidase (NADPH), no gene assigned.
- H2O + melib => D-Glucose + gal in the cytosol. ijo1366_ECOLI_961_GALS3, no gene assigned.